# Cardiolipin Biosynthesis CL(16:1(9Z)/22:5(4Z,7Z,10Z,13Z,16Z)/22:5(7Z,10Z,13Z,16Z,19Z)/18:1(9Z)) (SMP0069291, PW070304)

Organism: Mus musculus
Category: Metabolic

## Summary
Cardiolipin (CL) is an important component of the inner mitochondrial membrane where it constitutes about 20% of the total lipid composition. It is essential for the optimal function of numerous enzymes that are involved in mitochondrial energy metabolism (Wikipedia). Cardiolipin biosynthesis occurs mainly in the mitochondria, but there also exists an alternative synthesis route for CDP-diacylglycerol that takes place in the endoplasmic reticulum. This second route may supplement this pathway. All membrane-localized enzymes are coloured dark green in the image. First, dihydroxyacetone phosphate (or glycerone phosphate) from glycolysis is used by the cytosolic enzyme glycerol-3-phosphate dehydrogenase [NAD(+)] to synthesize sn-glycerol 3-phosphate. Second, the mitochondrial outer membrane enzyme glycerol-3-phosphate acyltransferase esterifies an acyl-group to the sn-1 position of sn-glycerol 3-phosphate to form 1-acyl-sn-glycerol 3-phosphate (lysophosphatidic acid or LPA). Third, the enzyme 1-acyl-sn-glycerol-3-phosphate acyltransferase converts LPA into phosphatidic acid (PA or 1,2-diacyl-sn-glycerol 3-phosphate) by esterifying an acyl-group to the sn-2 position of the glycerol backbone. PA is then transferred to the inner mitochondrial membrane to continue cardiolipin synthesis. Fourth, magnesium-dependent phosphatidate cytidylyltransferase catalyzes the conversion of PA into CDP-diacylglycerol. Fifth, CDP-diacylglycerol--glycerol-3-phosphate 3-phosphatidyltransferase synthesizes phosphatidylglycerophosphate (PGP). Sixth, phosphatidylglycerophosphatase and protein-tyrosine phosphatase dephosphorylates PGP to form phosphatidylglycerol (PG). Last, cardiolipin synthase catalyzes the synthesis of cardiolipin by transferring a phosphatidyl group from a second CDP-diacylglycerol to PG. It requires a divalent metal cation cofactor.

## Reactions and transport
1. NADH + Dihydroxyacetone phosphate + Hydrogen Ion => NAD + Glycerol 3-phosphate; catalysed by Glycerol-3-phosphate dehydrogenase [NAD(+)], cytoplasmic (Gpd1)
2. Palmitoleyl-CoA + Glycerol 3-phosphate => Coenzyme A + LPA(16:1(9Z)/0:0); catalysed by Glycerol-3-phosphate acyltransferase 1, mitochondrial (Gpam)
3. Osbondoyl-CoA + LPA(16:1(9Z)/0:0) => PA(16:1(9Z)/22:5(4Z,7Z,10Z,13Z,16Z)) + Coenzyme A; catalysed by 1-acyl-sn-glycerol-3-phosphate acyltransferase epsilon (Agpat5)
4. Transport: PA(16:1(9Z)/22:5(4Z,7Z,10Z,13Z,16Z)) [Mitochondrial Outer Membrane] => PA(16:1(9Z)/22:5(4Z,7Z,10Z,13Z,16Z)) [Mitochondrial Inner Membrane]
5. PA(16:1(9Z)/22:5(4Z,7Z,10Z,13Z,16Z)) + Cytidine triphosphate => Pyrophosphate + CDP-DG(16:1(9Z)/22:5(4Z,7Z,10Z,13Z,16Z)); catalysed by Phosphatidate cytidylyltransferase 2 (Cds2); EC 2.7.7.41
6. Glycerol 3-phosphate + CDP-DG(16:1(9Z)/22:5(4Z,7Z,10Z,13Z,16Z)) => Cytidine monophosphate + PGP(16:1(9Z)/22:5(4Z,7Z,10Z,13Z,16Z)); catalysed by CDP-diacylglycerol--glycerol-3-phosphate 3-phosphatidyltransferase, mitochondrial (Pgs1); EC 2.7.8.5
7. PGP(16:1(9Z)/22:5(4Z,7Z,10Z,13Z,16Z)) + Water => PG(16:1(9Z)/22:5(4Z,7Z,10Z,13Z,16Z)) + Phosphate; catalysed by Phosphatidylglycerophosphatase and protein-tyrosine phosphatase 1 (Ptpmt1)
8. CDP-DG(22:5(7Z,10Z,13Z,16Z,19Z)/18:1(9Z)) + PG(16:1(9Z)/22:5(4Z,7Z,10Z,13Z,16Z)) => Cytidine monophosphate + CL(16:1(9Z)/22:5(4Z,7Z,10Z,13Z,16Z)/22:5(7Z,10Z,13Z,16Z,19Z)/18:1(9Z)); catalysed by Cardiolipin synthase (CMP-forming) (Crls1)

## Linked pathways
Glycolysis via Dihydroxyacetone phosphate

## Proteins
Glycerol-3-phosphate acyltransferase 1, mitochondrial (Gpam, Q61586); Phosphatidylglycerophosphatase and protein-tyrosine phosphatase 1 (Ptpmt1, Q66GT5); CDP-diacylglycerol--glycerol-3-phosphate 3-phosphatidyltransferase, mitochondrial (Pgs1, Q8BHF7); Phosphatidate cytidylyltransferase 2 (Cds2, Q99L43); 1-acyl-sn-glycerol-3-phosphate acyltransferase epsilon (Agpat5, Q9D1E8); Cardiolipin synthase (CMP-forming) (Crls1, Q80ZM8); Glycerol-3-phosphate dehydrogenase [NAD(+)], cytoplasmic (Gpd1, P13707)

## Metabolites
CDP-DG(16:1(9Z)/22:5(4Z,7Z,10Z,13Z,16Z)); CDP-DG(22:5(7Z,10Z,13Z,16Z,19Z)/18:1(9Z)); CL(16:1(9Z)/22:5(4Z,7Z,10Z,13Z,16Z)/22:5(7Z,10Z,13Z,16Z,19Z)/18:1(9Z)); Coenzyme A; Cytidine monophosphate; Cytidine triphosphate; Dihydroxyacetone phosphate; Glycerol 3-phosphate; Hydrogen Ion; LPA(16:1(9Z)/0:0); NAD; NADH; Osbondoyl-CoA; PA(16:1(9Z)/22:5(4Z,7Z,10Z,13Z,16Z)); PG(16:1(9Z)/22:5(4Z,7Z,10Z,13Z,16Z)); PGP(16:1(9Z)/22:5(4Z,7Z,10Z,13Z,16Z)); Palmitoleyl-CoA; Phosphate; Pyrophosphate; Water